Path2Models BMID000000142658: Ubiquinone and other terpenoid-quinone biosynthesis
Organism: Rhodanobacter sp. 2APBS1
19 reactions and 13 genes.
The model assigns no subsystems; reactions are grouped by the KEGG pathway of their KEGG reaction, so a group may be only a fragment of its pathway. Arrows are two-way because the pipeline did not curate directions.

reaction | equation | compartment | EC | gene rule | PMID
MNXR3953_i: S-adenosyl-L-methionine:3-(all-trans-octaprenyl)benzene-1,2-diol 2-O-methyltransferase | H(+) + 2-methoxy-6-(all-trans-octaprenyl)phenol + S-adenosyl-L-homocysteine <=> S-adenosyl-L-methionine + 3-(all-trans-octaprenyl)benzene-1,2-diol | intracellular | 2.1.1.222, 2.1.1.64 | R2APBS1_1193 or R2APBS1_3640 | -
MNXR15867_i: R04987 | 3-(all-trans-octaprenyl)benzene-1,2-diol + H2O + NADP(+) <=> H(+) + 2-octaprenylphenol + dioxygen + NADPH | intracellular | 1.14.13.- | R2APBS1_3591 | -
MNXR18370_i: 2-polyprenylphenol,NADPH:oxygen oxidoreductase (6-hydroxylating) | H2O + NADP(+) + 2-Polyprenyl-6-hydroxyphenol <=> H(+) + dioxygen + 2-Polyprenylphenol + NADPH | intracellular | - | R2APBS1_3591 | -
MNXR120_i: 4-Hydroxyphenylpyruvate:oxygen oxidoreductase (hydroxylating,decarboxylating) | CO(2) + homogentisate <=> 3-(4-hydroxyphenyl)pyruvate + dioxygen | intracellular | 1.13.11.27 | R2APBS1_0536 | -
MNXR32524_i: L-tyrosine:2-oxoglutarate aminotransferase | 2-oxoglutarate + L-tyrosine zwitterion <=> 3-(4-hydroxyphenyl)pyruvate + L-glutamate | intracellular | 2.6.1.1, 2.6.1.5, 2.6.1.57, 2.6.1.9 | R2APBS1_1540 or R2APBS1_1366 or R2APBS1_3581 | -
MNXR60918_i: R08775 | H2O + NADP(+) + 2-Polyprenyl-3-methyl-5-hydroxy-6-methoxy-1,4-benzoquinone <=> H(+) + dioxygen + NADPH + 2-Polyprenyl-3-methyl-6-methoxy-1,4-benzoquinone | intracellular | 1.14.13.- | R2APBS1_3383 or R2APBS1_3248 | -
MNXR60917_i: R08774 | S-adenosyl-L-homocysteine + 2-Polyprenyl-3-methyl-6-methoxy-1,4-benzoquinone <=> S-adenosyl-L-methionine + 2-Polyprenyl-6-methoxy-1,4-benzoquinone | intracellular | 2.1.1.201 | R2APBS1_3565 | -
MNXR18374_i: R08773 | H2O + 2-Polyprenyl-6-methoxy-1,4-benzoquinone <=> dioxygen + 2-Polyprenyl-6-methoxyphenol | intracellular | 1.14.13.- | R2APBS1_3249 | -
MNXR18371_i: S-adenosyl-L-methionine:3-polyprenylcatechol 1-O-methyltransferase | H(+) + S-adenosyl-L-homocysteine + 2-Polyprenyl-6-methoxyphenol <=> S-adenosyl-L-methionine + 2-Polyprenyl-6-hydroxyphenol | intracellular | 2.1.1.222 | R2APBS1_1193 or R2APBS1_3640 | -
MNXR60921_i: R08781 | S-adenosyl-L-homocysteine + Ubiquinone <=> S-adenosyl-L-methionine + 2-Polyprenyl-3-methyl-5-hydroxy-6-methoxy-1,4-benzoquinone | intracellular | 2.1.1.114, 2.1.1.64 | R2APBS1_1193 or R2APBS1_3640 | -
MNXR59897_i: R05614 | H(+) + S-adenosyl-L-homocysteine + Ubiquinone-8 <=> S-adenosyl-L-methionine + 5-hydroxy-6-methoxy-3-methyl-2-octaprenyl-1,4-benzoquinone | intracellular | 2.1.1.64 | R2APBS1_1193 or R2APBS1_3640 | -
MNXR60025_i: 2-Octaprenyl-3-methyl-6-methoxy-1,4-benzoquinone ,NADPH2:oxygen oxidoreductase | H2O + NADP(+) + 5-hydroxy-6-methoxy-3-methyl-2-octaprenyl-1,4-benzoquinone <=> H(+) + dioxygen + NADPH + 2-Octaprenyl-3-methyl-6-methoxy-1,4-benzoquinone | intracellular | 1.14.13.- | R2APBS1_3248 | -
MNXR56039_i: methyltransferase | H(+) + S-adenosyl-L-homocysteine + 2-Octaprenyl-3-methyl-6-methoxy-1,4-benzoquinone <=> S-adenosyl-L-methionine + 6-methoxy-2-octaprenyl-1,4-benzoquinone | intracellular | 2.1.1.163, 2.1.1.201 | R2APBS1_3565 | -
MNXR36135_i: R04989 | 2-methoxy-6-(all-trans-octaprenyl)phenol + dioxygen + NADPH <=> 6-methoxy-2-octaprenyl-1,4-benzoquinone + H2O + NADP(+) | intracellular | 1.14.13.- | R2APBS1_3249 | -
MNXR59753_i: R04984 | H(+) + H2O + NADP(+) + 2-Hexaprenyl-3-methyl-5-hydroxy-6-methoxy-1,4-benzoquinone <=> H(+) + dioxygen + NADPH + 2-Hexaprenyl-3-methyl-6-methoxy-1,4-benzoquinone | intracellular | 1.14.13.- | R2APBS1_3383 | -
MNXR60302_i: R06859 | H(+) + Phylloquinone + S-adenosyl-L-homocysteine <=> S-adenosyl-L-methionine + demethylphylloquinone | intracellular | 2.1.1.163 | R2APBS1_3565 | -
MNXR59755_i: S-adenosyl-L-methione:demethylmenaquinone methyltransferase | H(+) + S-adenosyl-L-homocysteine + Menaquinone <=> S-adenosyl-L-methionine + 2-Demethylmenaquinone | intracellular | 2.1.1.163 | R2APBS1_3565 | -
MNXR59756_i: Polyisopentenylpyrolinate:4-hydroxybenzoate nonaprenyltransferase | H(+) + diphosphate(3-) + 4-Hydroxy-3-polyprenylbenzoate <=> 4-hydroxybenzoate + all-trans-Polyprenyl diphosphate | intracellular | 2.5.1.-, 2.5.1.39 | R2APBS1_3639 or R2APBS1_3662 | -
MNXR55621_i: all-trans-octaprenyl-diphosphate:4-hydroxybenzoate 3-octaprenyltransferase | 4-hydroxybenzoate + all-trans-Octaprenyl diphosphate <=> diphosphate(3-) + 4-hydroxy-3-octaprenylbenzoate | intracellular | 2.5.1.-, 2.5.1.39 | R2APBS1_3639 or R2APBS1_3662 | -